Phosphatidylcholine Biosynthesis PC(22:2(13Z,16Z)/22:1(13Z)) (PW132878)

Organism: Mus musculus
Category: Metabolic
Propagated by homology from PW015745

Description
Phosphatidylcholines (PC) are a class of phospholipids that incorporate a phosphocholine headgroup into a diacylglycerol backbone. They are the most abundant phospholipid in eukaryotic cell membranes and has both structural and signalling roles. In eukaryotes, there exist two phosphatidylcholine biosynthesis pathways: the Kennedy pathway and the methylation pathway. The Kennedy pathway begins with the direct phosphorylation of free choline into phosphocholine followed by conversion into CDP-choline and subsequently phosphatidylcholine. It is the major synthesis route in animals. The methylation pathway involves the 3 successive methylations of phosphatidylethanolamine to form phosphatidylcholine. The first reaction of the Kennedy pathway involves the cytosol-localized enzyme choline/ethanolamine kinase catalyzing the conversion of choline into phosphocholine. Second, choline-phosphate cytidylyltransferase, localized to the endoplasmic reticulum membrane, catalyzes the conversion of phosphocholine to CDP-choline. Last, choline/ethanolaminephosphotransferase catalyzes phosphatidylcholine biosynthesis from CDP-choline. It requires either magnesium or manganese ions as cofactors. A parallel Kennedy pathway forms phosphatidylethanolamine from ethanolamine - the only difference being a different enzyme, ethanolamine-phosphate cytidylyltransferase, catalyzing the second step. Phosphatidylethanolamine is also synthesized from phosphatidylserine in the mitochondrial membrane by phosphatidylserine decarboxylase. Phosphatidylethanolamine funnels into the methylation pathway in which phosphatidylethanolamine N-methyltransferase (PEMT) then catalyzes three sequential N-methylation steps to convert phosphatidylethanolamine to phosphatidylcholine. PEMT uses S-adenosyl-L-methionine as a methyl donor.

Proteins
Ethanolamine-phosphate cytidylyltransferase (Pcyt2, Q922E4); Phosphatidylethanolamine N-methyltransferase (Pemt, Q61907); Phosphatidylethanolamine N-methyltransferase (Pemt, Q8R0I1); Choline-phosphate cytidylyltransferase; Choline/ethanolamine kinase; Choline/EthanolaminePhosphoTransferase

Genes in the diagram
Chka, Cept1

Metabolites
Adenosine diphosphate; Adenosine triphosphate; Carbon dioxide; CDP-Choline; CDP-ethanolamine; Choline; Cytidine monophosphate; Cytidine triphosphate; DG(22:2(13Z,16Z)/22:1(13Z)/0:0); Ethanolamine; Hydrogen Ion; O-Phosphoethanolamine; PC(22:2(13Z,16Z)/22:1(13Z)); PE(22:2(13Z,16Z)/22:1(13Z)); PE-NMe(22:2(13Z,16Z)/22:1(13Z)); PE-NMe2(22:2(13Z,16Z)/22:1(13Z)); Phosphorylcholine; PS(22:2(13Z,16Z)/22:1(13Z)); Pyrophosphate; S-Adenosylhomocysteine; S-Adenosylmethionine

Reactions among these elements
1. Ethanolamine + Adenosine triphosphate => O-Phosphoethanolamine + Adenosine diphosphate + Hydrogen Ion; catalyst: Choline/ethanolamine kinase (Chka)
2. Cytidine triphosphate + O-Phosphoethanolamine => Pyrophosphate + CDP-ethanolamine; catalyst: Ethanolamine-phosphate cytidylyltransferase (Pcyt2)
3. CDP-ethanolamine + DG(22:2(13Z,16Z)/22:1(13Z)/0:0) => Cytidine monophosphate + PE(22:2(13Z,16Z)/22:1(13Z)); catalyst: Choline/ethanolaminephosphotransferase
4. S-Adenosylmethionine + PE(22:2(13Z,16Z)/22:1(13Z)) => S-Adenosylhomocysteine + PE-NMe(22:2(13Z,16Z)/22:1(13Z)); catalyst: Phosphatidylethanolamine N-methyltransferase
5. PE-NMe(22:2(13Z,16Z)/22:1(13Z)) + S-Adenosylmethionine => PE-NMe2(22:2(13Z,16Z)/22:1(13Z)) + S-Adenosylhomocysteine; catalyst: Phosphatidylethanolamine N-methyltransferase
6. S-Adenosylmethionine + PE-NMe2(22:2(13Z,16Z)/22:1(13Z)) => S-Adenosylhomocysteine + PC(22:2(13Z,16Z)/22:1(13Z)); catalyst: Phosphatidylethanolamine N-methyltransferase
7. Choline + Adenosine triphosphate => Phosphorylcholine + Adenosine diphosphate; catalyst: Choline/ethanolamine kinase (Chka)
8. Phosphorylcholine + Cytidine triphosphate + Hydrogen Ion => CDP-Choline + Pyrophosphate; catalyst: Choline-phosphate cytidylyltransferase (Pcyt1a)
9. CDP-Choline + DG(22:2(13Z,16Z)/22:1(13Z)/0:0) => Cytidine monophosphate + Hydrogen Ion + PC(22:2(13Z,16Z)/22:1(13Z)); catalyst: Choline/ethanolaminephosphotransferase
10. PS(22:2(13Z,16Z)/22:1(13Z)) => PE(22:2(13Z,16Z)/22:1(13Z)) + Carbon dioxide; catalyst: Phosphatidylserine decarboxylase